1515746.3 (emmamglass/ProbioticsAndWomensHealth): Drug metabolism - other enzymes
Organism: Shewanella mangrovi
14 reactions and 14 genes.
The model file names no subsystems; reactions are grouped by the subsystem or pathway that their identifiers have in BiGG, VMH, KEGG or MetaCyc, so a group may be only a fragment of its pathway.
The model names genes by KEGG entries, such as shp:Sput200_3423. These are probably homologs, not this organism's own genes.

1. S-Adenosyl-L-methionine:thiopurine S-methyltransferase (rxn02629_c), EC 2.1.1.67
   Thiopurine + S-Adenosyl-L-methionine => Thiopurine S-methylether + S-Adenosyl-homocysteine + H+  (cytosol)
   Genes: shp:Sput200_3423

2. S-Adenosyl-L-Methionine:6-Thioguanosine Monophosphate S-Methyltransferase (rxn11774_c), EC 2.1.1.67
   S-Adenosyl-L-methionine + 6-Thioguanosine monophosphate <=> 6-Methylthioguanosine monophosphate + S-Adenosyl-homocysteine + H+  (cytosol)
   Genes: shp:Sput200_3423

3. S-Adenosyl-L-Methionine:6-Thioinosine 5'-Monophosphate S-Methyltransferase (rxn11767_c), EC 2.1.1.67
   6-Thioinosine 5'-monophosphate + S-Adenosyl-L-methionine <=> 6-Methylthioinosine-5'-monophosphate + S-Adenosyl-homocysteine + H+  (cytosol)
   Genes: shp:Sput200_3423

4. 6-Methylthiopurine 5'-Monophosphate Ribonucleotide:Diphosphate Phospho-D-Ribosyltransferase (rxn11766_c), EC 2.4.2.8
   6-Methylmercaptopurine + PRPP <=> 6-Methylthioinosine-5'-monophosphate + PPi + H+  (cytosol)
   Genes: salg:BS332_12125

5. 5-fluorouridine:phosphate alpha-D-ribosyltransferase (rxn11757_c), EC 2.4.2.3
   5-FU + Ribose 1-phosphate => 5-Fluorouridine + Phosphate  (cytosol)
   Genes: saz:Sama_0412 or salg:BS332_09910

6. ATP:5-fluorouridine 5'-phosphotransferase (rxn11760_c), EC 2.7.1.48
   5-Fluorouridine + ATP <=> 5-Fluorouridine monophosphate + ADP + H+  (cytosol)
   Genes: ial:IALB_0134 or saz:Sama_2047

7. 5'-deoxy-5-fluorouridine:phosphate deoxy-alpha-D-ribosyltransferase (rxn11750_c), EC 2.4.2.4
   5-Deoxyribose-1-phosphate + 5-FU => Doxifluridine + Phosphate  (cytosol)
   Genes: shew:CKQ84_13745

8. 5'-deoxy-5-fluorocytidine aminohydrolase (rxn11749_c), EC 3.5.4.5
   5'-Deoxy-5-fluorocytidine + H2O + H+ <=> Doxifluridine + NH3  (cytosol)
   Genes: dau:Daud_2046 or salg:BS332_16930

9. 5-fluorodeoxyuridine:phosphate deoxy-alpha-D-ribosyltransferase (rxn11758_c), EC 2.4.2.4
   deoxyribose-1-phosphate + 5-FU => Floxuridine + Phosphate  (cytosol)
   Genes: shew:CKQ84_13745

10. ATP:5-fluorodeoxyuridine 5'-phosphotransferase (rxn11761_c), EC 2.7.1.21
   Floxuridine + ATP <=> 5-Fluorodeoxyuridine monophosphate + ADP + H+  (cytosol)
   Genes: salg:BS332_14000

11. 6-Thioinosine 5'-Monophosphate:Diphosphate Phospho-D-Ribosyltransferase (rxn11765_c), EC 2.4.2.8
   Mercaptopurine + PRPP <=> 6-Thioinosine 5'-monophosphate + PPi + H+  (cytosol)
   Genes: salg:BS332_12125

12. 6-thioinosine 5'-monophosphate:NAD+ oxidoreductase (rxn11768_c), EC 1.1.1.205
   H2O + NAD + 6-Thioinosine 5'-monophosphate <=> 6-Thioxanthine 5'-monophosphate + NADH + H+  (cytosol)
   Genes: she:Shewmr4_1234 or cum:NI26_14750

13. 6-Thioxanthine 5'-Monophosphate:L-Glutamine Amido-Ligase (Amp-Forming) (rxn11772_c), EC 6.3.5.2
   6-Thioxanthine 5'-monophosphate + H2O + ATP + L-Glutamine <=> 6-Thioguanosine monophosphate + PPi + AMP + L-Glutamate + 3 H+  (cytosol)
   Genes: ftu:FTT_0909 or skh:STH12_02136

14. 6-Thioguanosine Monophosphate:Diphosphate Phospho-D-Ribosyltransferase (rxn11773_c), EC 2.4.2.8
   Thioguanine + PRPP <=> PPi + H+ + 6-Thioguanosine monophosphate  (cytosol)
   Genes: salg:BS332_12125

Genes: ftu:FTT_0909, skh:STH12_02136, ial:IALB_0134, saz:Sama_2047, salg:BS332_14000, shp:Sput200_3423, she:Shewmr4_1234, cum:NI26_14750, saz:Sama_0412, salg:BS332_09910, shew:CKQ84_13745, salg:BS332_12125, dau:Daud_2046, salg:BS332_16930